A KEGG organism pathway
Organism: Microbacterium sp. Clip185 (Prokaryotes > Bacteria > Actinomycetota > Microbacterium)
Derived from the reference map by orthology, which does not show that the pathway is active here.
Only part of this genome's gene assignments is listed here.

[Reaction sequence 1]
Step 1: UDP <=> dUDP. dUDP + Thioredoxin disulfide + H2O <=> Thioredoxin + UDP (R02018, EC 1.17.4.1). Catalysed by ribonucleoside-diphosphate reductase alpha chain: nrdE (PQV94_10930).
Step 2: dUDP <=> dUTP. ATP + dUDP <=> ADP + dUTP (R02331, EC 2.7.4.6). Catalysed by nucleoside-diphosphate kinase: ndk (PQV94_06615).
Step 3: dUTP => dUMP. dUTP + H2O <=> dUMP + Diphosphate (R02100, EC 3.6.1.23). Catalysed by dUTP diphosphatase: dut (PQV94_07235).
Step 4: dUMP => dTMP. 5,10-Methylenetetrahydrofolate + dUMP + NADPH + H+ <=> Tetrahydrofolate + dTMP + NADP+ (R06613, EC 2.1.1.148). Catalysed by thymidylate synthase (FAD): thyX (PQV94_05340).
Step 5: dTMP => dTDP. ATP + dTMP <=> ADP + dTDP (R02094, EC 2.7.4.9). Catalysed by dTMP kinase: tmk (PQV94_11625).
Step 6: dTDP <=> dTTP. ATP + dTDP <=> ADP + dTTP (R02093, EC 2.7.4.6). Catalysed by nucleoside-diphosphate kinase: ndk.

[Reaction sequence 2 (genes listed for only part of it)]
Step 1: IMP => N6-(1,2-Dicarboxyethyl)-AMP. Reaction R01135.
Step 2: N6-(1,2-Dicarboxyethyl)-AMP => AMP. N6-(1,2-Dicarboxyethyl)-AMP <=> Fumarate + AMP (R01083, EC 4.3.2.2). Catalysed by adenylosuccinate lyase: purB (PQV94_00410).
Step 3: AMP <=> ADP. Reaction R00127 or R00333.
Step 4: ADP <=> ATP. ATP + NDP <=> ADP + Nucleoside triphosphate (R00331, EC 2.7.4.6). Catalysed by nucleoside-diphosphate kinase: ndk.

[Reaction sequence 3]
Step 1: ADP => dADP. dADP + Thioredoxin disulfide + H2O <=> Thioredoxin + ADP (R02017, EC 1.17.4.1). Catalysed by ribonucleoside-diphosphate reductase alpha chain: nrdE.
Step 2: dADP <=> dATP. ATP + dADP <=> ADP + dATP (R01137, EC 2.7.4.6). Catalysed by nucleoside-diphosphate kinase: ndk.
Step 3: New starting compound: GDP => dGDP. dGDP + Thioredoxin disulfide + H2O <=> GDP + Thioredoxin (R02019, EC 1.17.4.1). Catalysed by ribonucleoside-diphosphate reductase alpha chain: nrdE.
Step 4: dGDP <=> dGTP. ATP + dGDP <=> ADP + dGTP (R01857, EC 2.7.4.6). Catalysed by nucleoside-diphosphate kinase: ndk.
Step 5: New starting compound: CDP => dCDP. dCDP + Thioredoxin disulfide + H2O <=> Thioredoxin + CDP (R02024, EC 1.17.4.1). Catalysed by ribonucleoside-diphosphate reductase alpha chain: nrdE.
Step 6: dCDP <=> dCTP. ATP + dCDP <=> ADP + dCTP (R02326, EC 2.7.4.6). Catalysed by nucleoside-diphosphate kinase: ndk.
Step 7: New starting compound: UDP <=> dUDP. Reaction R02018 (nrdE), as in step 1 of reaction sequence 1.
Step 8: dUDP <=> dUTP. Reaction R02331 (ndk), as in step 2 of reaction sequence 1.

[Reaction sequence 4 (genes listed for only part of it)]
Step 1: UMP <=> UDP. ATP + UMP <=> ADP + UDP (R00158, EC 2.7.4.22). Catalysed by uridylate kinase: pyrH (PQV94_08625).
Step 2: UDP <=> UTP. ATP + UDP <=> ADP + UTP (R00156, EC 2.7.4.6). Catalysed by nucleoside-diphosphate kinase: ndk.
Step 3: UTP => CTP. Reaction R00571 or R00573.
Step 4: CTP <=> CDP. ATP + CDP <=> ADP + CTP (R00570, EC 2.7.4.6). Catalysed by nucleoside-diphosphate kinase: ndk.

[Further reactions]
* GDP <=> GTP. ATP + GDP <=> ADP + GTP (R00330, EC 2.7.4.6). Catalysed by nucleoside-diphosphate kinase: ndk.
* Guanosine <=> Guanine. Guanosine + Orthophosphate <=> Guanine + alpha-D-Ribose 1-phosphate (R02147, EC 2.4.2.15). Catalysed by guanosine phosphorylase: PQV94_15325.
* Adenine => Hypoxanthine. Adenine + H2O <=> Hypoxanthine + Ammonia (R01244, EC 3.5.4.2). Catalysed by adenine deaminase: add (PQV94_14570), add (PQV94_15395), add (PQV94_15405), add (PQV94_15445).
* Hypoxanthine => IMP. IMP + Diphosphate <=> Hypoxanthine + 5-Phospho-alpha-D-ribose 1-diphosphate (R01132, EC 2.4.2.8). Catalysed by hypoxanthine phosphoribosyltransferase: hpt (PQV94_14755).
* GMP => IMP. IMP + Ammonia + NADP+ <=> GMP + NADPH + H+ (R01134, EC 1.7.1.7). Catalysed by GMP reductase: PQV94_04540.
* Guanine => GMP. GMP + Diphosphate <=> Guanine + 5-Phospho-alpha-D-ribose 1-diphosphate (R01229, EC 2.4.2.8). Catalysed by hypoxanthine phosphoribosyltransferase: hpt.
* Uracil => UMP. UMP + Diphosphate <=> Uracil + 5-Phospho-alpha-D-ribose 1-diphosphate (R00966, EC 2.4.2.9). Catalysed by uracil phosphoribosyltransferase: upp (PQV94_13080).
* Uridine => UMP. ATP + Uridine <=> ADP + UMP (R00964, EC 2.7.1.48). Catalysed by uridine kinase: PQV94_05070.
* Uridine => UMP. GTP + Uridine <=> GDP + UMP (R00968, EC 2.7.1.48). Catalysed by uridine kinase: PQV94_05070.
* Cytidine => CMP. ATP + Cytidine <=> ADP + CMP (R00513, EC 2.7.1.48). Catalysed by uridine kinase: PQV94_05070.
* CMP <=> CDP. ATP + CMP <=> ADP + CDP (R00512, EC 2.7.4.25). Catalysed by CMP/dCMP kinase: cmk (PQV94_05755).
* Cytidine => CMP. GTP + Cytidine <=> GDP + CMP (R00517, EC 2.7.1.48). Catalysed by uridine kinase: PQV94_05070.
* dUMP => dUDP. ATP + dUMP <=> ADP + dUDP (R02098, EC 2.7.4.9). Catalysed by dTMP kinase: tmk.
* dCMP <=> dCDP. ATP + dCMP <=> ADP + dCDP (R01665, EC 2.7.4.25). Catalysed by CMP/dCMP kinase: cmk.
* dCTP => dUTP. dCTP + H2O <=> dUTP + Ammonia (R02325, EC 3.5.4.13). Catalysed by dCTP deaminase: dcd (PQV94_00695).
* Xanthine => Xanthosine 5'-phosphate. Xanthosine 5'-phosphate + Diphosphate <=> Xanthine + 5-Phospho-alpha-D-ribose 1-diphosphate (R02142, EC 2.4.2.8). Catalysed by hypoxanthine phosphoribosyltransferase: hpt.
* XTP => Xanthosine 5'-phosphate. XTP + H2O <=> Xanthosine 5'-phosphate + Diphosphate (R02720, EC 3.6.1.66). Catalysed by XTP/dITP diphosphohydrolase: rdgB (PQV94_09545).
* dIDP <=> dITP. ATP + dIDP <=> ADP + dITP (R03530, EC 2.7.4.6). Catalysed by nucleoside-diphosphate kinase: ndk.
* dITP => 2'-Deoxyinosine 5'-phosphate. dITP + H2O <=> 2'-Deoxyinosine 5'-phosphate + Diphosphate (R03531, EC 3.6.1.66). Catalysed by XTP/dITP diphosphohydrolase: rdgB.
* IDP <=> ITP. ATP + IDP <=> ADP + ITP (R00722, EC 2.7.4.6). Catalysed by nucleoside-diphosphate kinase: ndk.

Name of this pathway: Nucleotide metabolism - Microbacterium sp. Clip185
KEGG pathway mcli01232
Class: Pathway map

[Modules complete in this genome]
* Adenine ribonucleotide biosynthesis, IMP => ADP,ATP (M00049)
* Pyrimidine deoxyribonucleotide biosynthesis, UDP => dTTP (M00938)
